Cardiolipin Biosynthesis CL(18:0/18:1(11Z)/18:1(9Z)/18:2(9Z,12Z)) (SMP0069574, PW070587)

Organism: Mus musculus
Category: Metabolic

Description
Cardiolipin (CL) is an important component of the inner mitochondrial membrane where it constitutes about 20% of the total lipid composition. It is essential for the optimal function of numerous enzymes that are involved in mitochondrial energy metabolism (Wikipedia). Cardiolipin biosynthesis occurs mainly in the mitochondria, but there also exists an alternative synthesis route for CDP-diacylglycerol that takes place in the endoplasmic reticulum. This second route may supplement this pathway. All membrane-localized enzymes are coloured dark green in the image. First, dihydroxyacetone phosphate (or glycerone phosphate) from glycolysis is used by the cytosolic enzyme glycerol-3-phosphate dehydrogenase [NAD(+)] to synthesize sn-glycerol 3-phosphate. Second, the mitochondrial outer membrane enzyme glycerol-3-phosphate acyltransferase esterifies an acyl-group to the sn-1 position of sn-glycerol 3-phosphate to form 1-acyl-sn-glycerol 3-phosphate (lysophosphatidic acid or LPA). Third, the enzyme 1-acyl-sn-glycerol-3-phosphate acyltransferase converts LPA into phosphatidic acid (PA or 1,2-diacyl-sn-glycerol 3-phosphate) by esterifying an acyl-group to the sn-2 position of the glycerol backbone. PA is then transferred to the inner mitochondrial membrane to continue cardiolipin synthesis. Fourth, magnesium-dependent phosphatidate cytidylyltransferase catalyzes the conversion of PA into CDP-diacylglycerol. Fifth, CDP-diacylglycerol--glycerol-3-phosphate 3-phosphatidyltransferase synthesizes phosphatidylglycerophosphate (PGP). Sixth, phosphatidylglycerophosphatase and protein-tyrosine phosphatase dephosphorylates PGP to form phosphatidylglycerol (PG). Last, cardiolipin synthase catalyzes the synthesis of cardiolipin by transferring a phosphatidyl group from a second CDP-diacylglycerol to PG. It requires a divalent metal cation cofactor.

Reactions and transport
1. NADH + Dihydroxyacetone phosphate + Hydrogen Ion => NAD + Glycerol 3-phosphate; catalysed by Glycerol-3-phosphate dehydrogenase [NAD(+)], cytoplasmic (Gpd1)
2. Stearoyl-CoA + Glycerol 3-phosphate => Coenzyme A + LPA(18:0/0:0); catalysed by Glycerol-3-phosphate acyltransferase 1, mitochondrial (Gpam)
3. LPA(18:0/0:0) + cis-Vaccenoyl-CoA => Coenzyme A + PA(18:0/18:1(11Z)); catalysed by 1-acyl-sn-glycerol-3-phosphate acyltransferase epsilon (Agpat5)
4. Transport: PA(18:0/18:1(11Z)) [Mitochondrial Outer Membrane] => PA(18:0/18:1(11Z)) [Mitochondrial Inner Membrane]
5. Cytidine triphosphate + PA(18:0/18:1(11Z)) => CDP-DG(18:0/18:1(11Z)) + Pyrophosphate; catalysed by Phosphatidate cytidylyltransferase 2 (Cds2); EC 2.7.7.41
6. CDP-DG(18:0/18:1(11Z)) + Glycerol 3-phosphate => Cytidine monophosphate + PGP(18:0/18:1(11Z)); catalysed by CDP-diacylglycerol--glycerol-3-phosphate 3-phosphatidyltransferase, mitochondrial (Pgs1); EC 2.7.8.5
7. Water + PGP(18:0/18:1(11Z)) => PG(18:0/18:1(11Z)) + Phosphate; catalysed by Phosphatidylglycerophosphatase and protein-tyrosine phosphatase 1 (Ptpmt1)
8. PG(18:0/18:1(11Z)) + CDP-DG(18:1(9Z)/18:2(9Z,12Z)) => CL(18:0/18:1(11Z)/18:1(9Z)/18:2(9Z,12Z)) + Cytidine monophosphate; catalysed by Cardiolipin synthase (CMP-forming) (Crls1)

Linked pathways
Glycolysis via Dihydroxyacetone phosphate

Proteins
Glycerol-3-phosphate acyltransferase 1, mitochondrial (Gpam, Q61586); Phosphatidylglycerophosphatase and protein-tyrosine phosphatase 1 (Ptpmt1, Q66GT5); CDP-diacylglycerol--glycerol-3-phosphate 3-phosphatidyltransferase, mitochondrial (Pgs1, Q8BHF7); Phosphatidate cytidylyltransferase 2 (Cds2, Q99L43); 1-acyl-sn-glycerol-3-phosphate acyltransferase epsilon (Agpat5, Q9D1E8); Cardiolipin synthase (CMP-forming) (Crls1, Q80ZM8); Glycerol-3-phosphate dehydrogenase [NAD(+)], cytoplasmic (Gpd1, P13707)

Metabolites
CDP-DG(18:0/18:1(11Z)); CDP-DG(18:1(9Z)/18:2(9Z,12Z)); CL(18:0/18:1(11Z)/18:1(9Z)/18:2(9Z,12Z)); Coenzyme A; Cytidine monophosphate; Cytidine triphosphate; Dihydroxyacetone phosphate; Glycerol 3-phosphate; Hydrogen Ion; LPA(18:0/0:0); NAD; NADH; PA(18:0/18:1(11Z)); PG(18:0/18:1(11Z)); PGP(18:0/18:1(11Z)); Phosphate; Pyrophosphate; Stearoyl-CoA; Water; cis-Vaccenoyl-CoA